O-glycan degradation in Streptococcus mutans TCI 399
Subsystem of AGORA2 Streptococcus mutans TCI 399, a genome-scale metabolic model of Streptococcus mutans TCI 399, version 2.01. It holds 5 reactions and 2 genes.

reaction | equation | compartment | EC | gene rule | PMID
GD1b synthase | CMP-N-acetyl-beta-neuraminate(2-) + ganglioside GM1 ⇌ CMP + GD1b + H+ | cytosol | - | K3W_RS0102605 | -
GD2 synthase | N-Acetyl-D-galactosaminyl-1,4-beta-N-acetylneuraminyl-2,3-alpha-D- galactosyl-1,4-beta-D-glucosylceramide + CMP-N-acetyl-beta-neuraminate(2-) ⇌ CMP + GD2 + H+ | cytosol | - | K3W_RS0102605 | -
GQ1 synthase | CMP-N-acetyl-beta-neuraminate(2-) + GT1a ⇌ CMP + GQ1 + H+ | cytosol | - | K3W_RS0102605 | -
GT1b synthase | CMP-N-acetyl-beta-neuraminate(2-) + N-acetylneuraminosyl-D-galactosyl-N-acetyl-D-galactosaminyl-(N-acetylneuraminosyl)-D-galactosyl-D-glucosylceramide dianion ⇌ CMP + GT1b + H+ | cytosol | - | K3W_RS0102605 | -
Sialidase, Cytosol (Neu2) | GT1b + H2O → N-acetylneuraminate + GD1b | cytosol | - | K3W_RS0104390 | -

Genes: K3W_RS0102605, K3W_RS0104390